Path2Models BMID000000141127: genome-scale metabolic model of Taylorella asinigenitalis (strain MCE3)
Generated automatically from KEGG and MetaCyc with the SuBliMinaL Toolbox for the Path2Models project (PMID 24180668). The file also holds 1327 placeholder transport steps without genes, one for each metabolite, which are not listed.

The model has 1260 reactions, 2594 metabolites and 830 genes. Metabolites by compartment: intracellular 1281, extracellular 1280, biomass 33.
The model assigns no subsystems; reactions are grouped by the KEGG pathway of their KEGG reaction, so a group may be only a fragment of its pathway. Arrows are two-way because the pipeline did not curate directions.

Subsystems (reactions, genes):
- Reactions with no subsystem: 524, 289
- Purine metabolism: 72, 81
- Pyrimidine metabolism: 55, 66
- Fatty acid biosynthesis: 43, 10
- Arginine and proline metabolism: 33, 32
- Pyruvate metabolism: 29, 36
- Glycolysis / Gluconeogenesis: 26, 32
- Amino sugar and nucleotide sugar metabolism: 26, 23
- One carbon pool by folate: 25, 18
- Aminoacyl-tRNA biosynthesis: 25, 49
- Cysteine and methionine metabolism: 24, 32
- Folate biosynthesis: 24, 16
- Citrate cycle (TCA cycle): 23, 26
- Alanine, aspartate and glutamate metabolism: 23, 32
- Glycine, serine and threonine metabolism: 22, 30
- Valine, leucine and isoleucine biosynthesis: 20, 18
- Carbon fixation pathways in prokaryotes: 19, 34
- Ubiquinone and other terpenoid-quinone biosynthesis: 19, 12
- Pantothenate and CoA biosynthesis: 19, 21
- Methane metabolism: 18, 28
- Biotin metabolism: 18, 15
- Carbon fixation in photosynthetic organisms: 17, 21
- Lysine biosynthesis: 17, 22
- Histidine metabolism: 17, 8
- Lipopolysaccharide biosynthesis: 16, 24
- Terpenoid backbone biosynthesis: 15, 20
- Vitamin B6 metabolism: 15, 11
- Nicotinate and nicotinamide metabolism: 15, 15
- Peptidoglycan biosynthesis: 14, 18
- Phenylalanine, tyrosine and tryptophan biosynthesis: 14, 7
- Glycerophospholipid metabolism: 14, 21
- Pentose phosphate pathway: 13, 15
- Glyoxylate and dicarboxylate metabolism: 13, 23
- Butanoate metabolism: 12, 18
- Porphyrin and chlorophyll metabolism: 12, 18
- Glutathione metabolism: 11, 11
- Fructose and mannose metabolism: 10, 8
- Tyrosine metabolism: 10, 8
- Thiamine metabolism: 10, 10
- Riboflavin metabolism: 10, 10
- Nitrogen metabolism: 9, 8
- Lysine degradation: 9, 8
- Valine, leucine and isoleucine degradation: 7, 7
- Propanoate metabolism: 7, 9
- Phenylalanine metabolism: 7, 6
- Streptomycin biosynthesis: 7, 8
- Biosynthesis of unsaturated fatty acids: 6, 5
- D-Glutamine and D-glutamate metabolism: 6, 12
- Styrene degradation: 6, 3
- Inositol phosphate metabolism: 5, 4
- Starch and sucrose metabolism: 5, 6
- Galactose metabolism: 5, 4
- Cyanoamino acid metabolism: 5, 6
- C5-Branched dibasic acid metabolism: 5, 9
- Tropane, piperidine and pyridine alkaloid biosynthesis: 5, 3
- Tryptophan metabolism: 5, 3
- Selenocompound metabolism: 4, 3
- Polyketide sugar unit biosynthesis: 4, 5
- Glycerolipid metabolism: 4, 10
- Lipoic acid metabolism: 4, 2
- Pentose and glucuronate interconversions: 3, 5
- Sulfur metabolism: 3, 5
- D-Arginine and D-ornithine metabolism: 3, 1
- D-Alanine metabolism: 3, 8
- Nitrotoluene degradation: 3, 1
- Carotenoid biosynthesis: 3, 2
- Glucosinolate biosynthesis: 3, 1
- Novobiocin biosynthesis: 2, 4
- Isoquinoline alkaloid biosynthesis: 2, 2
- Benzoate degradation: 2, 2
- Xylene degradation: 2, 1
- beta-Alanine metabolism: 2, 3
- Ascorbate and aldarate metabolism: 2, 2
- Dioxin degradation: 1, 1
- Biosynthesis of vancomycin group antibiotics: 1, 2
- Tetracycline biosynthesis: 1, 4
- Aflatoxin biosynthesis: 1, 4
- Taurine and hypotaurine metabolism: 1, 1
- Arachidonic acid metabolism: 1, 2
- Zeatin biosynthesis: 1, 1
- Biosynthesis of ansamycins: 1, 1
- Aminobenzoate degradation: 1, 1
- Toluene degradation: 1, 1
- Linoleic acid metabolism: 1, 1
- Retinol metabolism: 1, 1
- Fatty acid degradation: 1, 1

Biomass reaction BIOMASS_REACTION: glycine + L-tyrosine zwitterion + L-aspartate(1-) + L-lysinium(1+) + L-threonine zwitterion + L-isoleucine zwitterion + L-leucine zwitterion + L-valine zwitterion + L-argininium(1+) + L-asparagine zwitterion + glutamate(1-) + L-glutamine zwitterion + L-proline + L-histidine zwitterion + L-alanine zwitterion + L-serine + L-cysteine zwitterion + L-methionine zwitterion + L-phenylalanine + L-tryptophan zwitterion + AMP + GMP(3-) + CMP + UMP(2-) + dAMP + dGMP(2-) + dCMP(2-) + dTMP + glycogen + ATP => ADP + phosphate + biomass